# Amino sugar and nucleotide sugar metabolism - Vibrio sp. STUT-A16
KEGG pathway vis00520
Organism: Vibrio sp. STUT-A16 (Prokaryotes > Bacteria > other Gammaproteobacteria > Vibrio)
Genes are placed on KEGG's reference pathway by orthology. The organism may not use every step.
Only part of this genome's gene assignments is listed here.
Class: Metabolism > Glycan biosynthesis and metabolism

## UDP-MurNAc biosynthesis, Fru-6P => UDP-MurNAc (module M00995, complete in this genome)
(1) D-Fructose 6-phosphate => D-Glucosamine 6-phosphate. L-Glutamine + D-Fructose 6-phosphate <=> L-Glutamate + D-Glucosamine 6-phosphate (R00768, EC 2.6.1.16). Catalysed by glutamine---fructose-6-phosphate transaminase (isomerizing): glmS (VspSTUT16_27240).
(2) D-Glucosamine 6-phosphate <=> alpha-D-Glucosamine 1-phosphate. alpha-D-Glucosamine 1-phosphate <=> D-Glucosamine 6-phosphate (R02060, EC 5.4.2.10). Catalysed by phosphoglucosamine mutase: glmM (VspSTUT16_05650).
(3) alpha-D-Glucosamine 1-phosphate => N-Acetyl-alpha-D-glucosamine 1-phosphate. Acetyl-CoA + alpha-D-Glucosamine 1-phosphate <=> CoA + N-Acetyl-alpha-D-glucosamine 1-phosphate (R05332, EC 2.3.1.157). Catalysed by bifunctional UDP-N-acetylglucosamine pyrophosphorylase / glucosamine-1-phosphate N-acetyltransferase: glmU (VspSTUT16_31080).
(4) N-Acetyl-alpha-D-glucosamine 1-phosphate => UDP-N-acetyl-alpha-D-glucosamine. UTP + N-Acetyl-alpha-D-glucosamine 1-phosphate <=> Diphosphate + UDP-N-acetyl-alpha-D-glucosamine (R00416, EC 2.7.7.23). Catalysed by bifunctional UDP-N-acetylglucosamine pyrophosphorylase / glucosamine-1-phosphate N-acetyltransferase: glmU.
(5) UDP-N-acetyl-alpha-D-glucosamine => UDP-N-acetyl-3-(1-carboxyvinyl)-D-glucosamine. Phosphoenolpyruvate + UDP-N-acetyl-alpha-D-glucosamine <=> UDP-N-acetyl-3-(1-carboxyvinyl)-D-glucosamine + Orthophosphate (R00660, EC 2.5.1.7). Catalysed by UDP-N-acetylglucosamine 1-carboxyvinyltransferase: murA (VspSTUT16_03690).
(6) UDP-N-acetyl-3-(1-carboxyvinyl)-D-glucosamine => UDP-N-acetylmuramate. UDP-N-acetylmuramate + NAD+ <=> UDP-N-acetyl-3-(1-carboxyvinyl)-D-glucosamine + NADH + H+ (R03191, EC 1.3.1.98). Catalysed by UDP-N-acetylmuramate dehydrogenase: murB (VspSTUT16_01270). Alternatively: UDP-N-acetylmuramate + NADP+ <=> UDP-N-acetyl-3-(1-carboxyvinyl)-D-glucosamine + NADPH + H+ (R03192, EC 1.3.1.98). Catalysed by UDP-N-acetylmuramate dehydrogenase: murB.

## Further reactions
- 1,6-Anhydro-N-acetyl-beta-muramate => N-Acetylmuramic acid 6-phosphate. ATP + 1,6-Anhydro-N-acetyl-beta-muramate + H2O <=> ADP + N-Acetylmuramic acid 6-phosphate (R12755, EC 2.7.1.170). Catalysed by anhydro-N-acetylmuramic acid kinase: anmK (VspSTUT16_25650).
- N-Acetyl-D-glucosamine => N-Acetyl-D-glucosamine 6-phosphate. ATP + N-Acetyl-D-glucosamine <=> ADP + N-Acetyl-D-glucosamine 6-phosphate (R01201, EC 2.7.1.59). Catalysed by N-acetylglucosamine kinase: nagK (VspSTUT16_15520).
- alpha-D-Galactose => alpha-D-Galactose 1-phosphate. ATP + alpha-D-Galactose <=> ADP + alpha-D-Galactose 1-phosphate (R01092, EC 2.7.1.6). Catalysed by galactokinase: galK_1 (VspSTUT16_06570), galK_2 (VspSTUT16_12360), galK_3 (VspSTUT16_12780).
- UDP-glucuronate <=> UDP-D-galacturonate (R01385, EC 5.1.3.6). Catalysed by UDP-glucuronate 4-epimerase: wcvA (VspSTUT16_28420).
- D-Glucosamine 6-phosphate => D-Fructose 6-phosphate. D-Glucosamine 6-phosphate + H2O <=> D-Fructose 6-phosphate + Ammonia (R00765, EC 3.5.99.6). Catalysed by glucosamine-6-phosphate deaminase: nagB (VspSTUT16_39780).
- N-Acetyl-D-glucosamine => N-Acetyl-D-glucosamine 6-phosphate. Protein N(pi)-phospho-L-histidine + N-Acetyl-D-glucosamine <=> Protein histidine + N-Acetyl-D-glucosamine 6-phosphate (R05199, EC 2.7.1.193). Catalysed by sugar PTS system EIIA component: VspSTUT16_23390.
- Chitobiose => N-Acetyl-D-glucosamine. Chitobiose + H2O <=> 2 N-Acetyl-D-glucosamine (R00022, EC 3.2.1.52). Catalysed by beta-N-acetylhexosaminidase: nagZ (VspSTUT16_25640).
- N-Acetylmuramic acid 6-phosphate <=> N-Acetyl-D-glucosamine 6-phosphate. (R)-Lactate + N-Acetyl-D-glucosamine 6-phosphate <=> N-Acetylmuramic acid 6-phosphate + H2O (R08555, EC 4.2.1.126). Catalysed by N-acetylmuramic acid 6-phosphate etherase: murQ1 (VspSTUT16_25660), murQ2 (VspSTUT16_39390).
- N-Acetylmuramate => N-Acetylmuramic acid 6-phosphate. N-Acetylmuramate + Protein N(pi)-phospho-L-histidine <=> N-Acetylmuramic acid 6-phosphate + Protein histidine (R08559, EC 2.7.1.192). Catalysed by sugar PTS system EIIA component: VspSTUT16_23390; N-acetylmuramic acid PTS system EIICB component: murP (VspSTUT16_39400).
- alpha-D-Glucose 6-phosphate <=> beta-D-Fructose 6-phosphate (R02740, EC 5.3.1.9). Catalysed by glucose-6-phosphate isomerase: pgi (VspSTUT16_03010).
- alpha-D-Glucose 6-phosphate <=> D-Fructose 6-phosphate (R13199, EC 5.3.1.9). Catalysed by glucose-6-phosphate isomerase: pgi.
- D-Glucose 1-phosphate <=> ADP-glucose. ATP + D-Glucose 1-phosphate <=> Diphosphate + ADP-glucose (R00948, EC 2.7.7.27). Catalysed by glucose-1-phosphate adenylyltransferase: glgC1 (VspSTUT16_20870), glgC2 (VspSTUT16_32260).
- D-Glucose 1-phosphate => dTDP-glucose. dTTP + D-Glucose 1-phosphate <=> Diphosphate + dTDP-glucose (R02328, EC 2.7.7.24). Catalysed by glucose-1-phosphate thymidylyltransferase: rmlA (VspSTUT16_28930).
- D-Glucose => alpha-D-Glucose 6-phosphate. Protein N(pi)-phospho-L-histidine + D-Glucose <=> Protein histidine + alpha-D-Glucose 6-phosphate (R02738, EC 2.7.1.199). Catalysed by sugar PTS system EIIA component: VspSTUT16_23390.

## Modules complete in this genome
- UDP-Gal biosynthesis, Gal => UDP-Gal (M00554)
- UDP-GlcNAc biosynthesis, prokaryotes, Fru-6P => UDP-GlcNAc (M00909)
- UDP-MurNAc biosynthesis, Fru-6P => UDP-MurNAc (M00995)
- UDP-GlcA/GalA biosynthesis, UDP-Glc => UDP-GlcA => UDP-GalA (M00999)
